D-galactonate catabolism in Rhizobium johnstonii 3841
Subsystem of Rhizobium leguminosarum bv. viciae 3841 SEED model (ModelSEED/ProjectNotebooks), a genome-scale metabolic model of Rhizobium johnstonii 3841. It holds 3 reactions and 4 genes.

reaction | equation | compartment | EC | gene rule | PMID
rxn02173: D-Galactonate hydro-lyase | D-Galactonate -> H2O + 2-Dehydro-3-deoxy-D-galactonate | cytosol | 4.2.1.6 | (peg.3985) or (peg.3991) | -
rxn02429: ATP:2-dehydro-3-deoxy-galactonokinase | ATP + 2-Dehydro-3-deoxy-D-galactonate <-> ADP + 2-Dehydro-3-deoxy-D-galactonate 6-phosphate | cytosol | 2.7.1.58 | peg.964 | -
rxn00783: 2-Dehydro-3-deoxy-D-galactonate-6-phosphate | 2-Dehydro-3-deoxy-D-galactonate 6-phosphate <-> Pyruvate + Glyceraldehyde3-phosphate | cytosol | 4.1.2.21 | peg.963 | -

Genes: peg.3985, peg.3991, peg.963, peg.964